Arabinogalactan biosynthesis - Mycobacterium - Corynebacterium sp. sy039
KEGG pathway cory00572
Organism: Corynebacterium sp. sy039 (Prokaryotes > Bacteria > Actinomycetota > Corynebacterium)
The steps and any description are KEGG's general ones. This genome's genes are matched to them by orthology.
Class: Metabolism > Glycan biosynthesis and metabolism

Reactions:
* GlcNAc-pyrophosphoryldecaprenol + dTDP-L-rhamnose => Rhamnosyl-N-acetyl-glucosaminyl-decaprenyl diphosphate. dTDP-L-rhamnose + GlcNAc-pyrophosphoryldecaprenol <=> dTDP + Rhamnosyl-N-acetyl-glucosaminyl-decaprenyl diphosphate (R12077, EC 2.4.1.289). Catalysed by N-acetylglucosaminyl-diphospho-decaprenol L-rhamnosyltransferase: FQV43_02225.
* Glycolipid 4 => Glycolipid 5. UDP-alpha-D-galactofuranose + Glycolipid 4 <=> UDP + Glycolipid 5 (R12080, EC 2.4.1.288). Catalysed by galactofuranosylgalactofuranosylrhamnosyl-N-acetylglucosaminyl-diphospho-decaprenol beta-1,5/1,6-galactofuranosyltransferase: FQV43_01200.

Other genes on the map:
* FQV43_00380: hypothetical protein [K13686; EC 2.4.2.46]
* FQV43_05795: DUF2029 domain-containing protein [K16647; EC 2.4.2.47]
* FQV43_02220: LytR family transcriptional regulator [K27775]
